Path2Models BMID000000142711: Vitamin B6 metabolism
Organism: Lactococcus lactis subsp. cremoris A76
8 reactions and 3 genes.
The model assigns no subsystems; reactions are grouped by the KEGG pathway of their KEGG reaction, so a group may be only a fragment of its pathway. Arrows are two-way because the pipeline did not curate directions.

1. ATP:pyridoxal 5'-phosphotransferase (MNXR4534_i), EC 2.7.1.35
   H(+) + pyridoxamine 5'-phosphate(1-) + ADP <=> ATP + pyridoxaminium(1+)  (intracellular)
   Genes: llh_10575

2. pyridoxamine-5'-phosphate phosphohydrolase (MNXR3064_i), EC 3.1.3.74
   H2O + pyridoxamine 5'-phosphate(1-) <=> pyridoxaminium(1+) + phosphate  (intracellular)
   Genes: llh_10575

3. ATP:pyridoxine 5'-phosphotransferase (MNXR4539_i), EC 2.7.1.-, 2.7.1.35
   H(+) + pyridoxine 5'-phosphate(2-) + ADP <=> ATP + pyridoxine  (intracellular)
   Genes: llh_10575

4. pyridoxine-5'-phosphate phosphohydrolase (MNXR4141_i), EC 3.1.3.74
   H2O + pyridoxine 5'-phosphate(2-) <=> pyridoxine + phosphate  (intracellular)
   Genes: llh_10575

5. O-Phospho-4-hydroxy-L-threonine phospho-lyase (adding water) (MNXR239_i), EC 4.2.3.1
   H2O + 4-(phosphonooxy)-L-threonine <=> 4-hydroxy-L-threonine + phosphate  (intracellular)
   Genes: llh_12220

6. O-Phospho-4-hydroxy-L-threonine:2-oxoglutarate aminotransferase (MNXR32039_i), EC 2.6.1.52
   2-oxoglutarate + 4-(phosphonooxy)-L-threonine <=> (R)-3-hydroxy-2-oxo-4-(phosphonatoooxy)butanoate + L-glutamate  (intracellular)
   Genes: llh_10020

7. ATP:pyridoxal 5'-phosphotransferase (MNXR4538_i), EC 2.7.1.35
   H(+) + pyridoxal 5'-phosphate + ADP <=> ATP + pyridoxal  (intracellular)
   Genes: llh_10575

8. pyridoxal-5'-phosphate phosphohydrolase (MNXR4543_i), EC 3.1.3.74
   pyridoxal + phosphate <=> pyridoxal 5'-phosphate + H2O  (intracellular)
   Genes: llh_10575